# Methane metabolism - Agarivorans sp. Z349TD_7
KEGG pathway agaz00680
Organism: Agarivorans sp. Z349TD_7 (Prokaryotes > Bacteria > other Gammaproteobacteria > Agarivorans)
The steps and any description are KEGG's general ones. This genome's genes are matched to them by orthology.
Only part of this genome's gene assignments is listed here.
Class: Metabolism > Energy metabolism

## Reactions
* 2-Phospho-D-glycerate <=> Phosphoenolpyruvate. 2-Phospho-D-glycerate <=> Phosphoenolpyruvate + H2O (R00658, EC 4.2.1.11). Catalysed by enolase 1/2/3: eno (ACRRSZ_15755).
* Oxaloacetate => (S)-Malate. (S)-Malate + NAD+ <=> Oxaloacetate + NADH + H+ (R00342, EC 1.1.1.37). Catalysed by malate dehydrogenase: mdh (ACRRSZ_11620).
* Acetate <=> Acetyl-CoA. ATP + Acetate + CoA <=> AMP + Diphosphate + Acetyl-CoA (R00235, EC 6.2.1.1). Catalysed by acetyl-CoA synthetase: acs (ACRRSZ_10655).
* (2R)-3-Sulfolactate => 3-Sulfopyruvate. (2R)-3-Sulfolactate + NAD+ <=> 3-Sulfopyruvate + NADH + H+ (R07136, EC 1.1.1.37). Catalysed by malate dehydrogenase: mdh.
* Glycerone phosphate <=> D-Fructose 1,6-bisphosphate. D-Fructose 1,6-bisphosphate <=> Glycerone phosphate + D-Glyceraldehyde 3-phosphate (R01068, EC 4.1.2.13). Catalysed by fructose-bisphosphate aldolase, class II: fbaA (ACRRSZ_12150).
